One subsystem of EMBL GEMs Shuttleworthia satelles DSM 14600, a genome-scale metabolic model of Shuttleworthia satelles DSM 14600: 3 reactions and 1 gene.
The model file names no subsystems; reactions are grouped by the subsystem or pathway that their identifiers have in BiGG, VMH, KEGG or MetaCyc, so a group may be only a fragment of its pathway.

reaction | equation | compartment | EC | gene rule | PMID
Pyridoxal-5-phosphate synthase | Glyceraldehyde 3-phosphate + L-Glutamine + Alpha-D-Ribose 5-phosphate -> L-Glutamate + H+ + 3 H2O + Phosphate + Pyridoxal 5'-phosphate | cytosol | - | - | -
Ornithine transacetylase | N2-Acetyl-L-ornithine + L-Glutamate <-> N-Acetyl-L-glutamate + Ornithine | cytosol | 2.3.1.35 | WP_006905410.1 | -
Phosphoserine:homoserine phosphotransferase | L-Homoserine + O-Phospho-L-serine -> O-Phospho-L-homoserine + L-Serine | cytosol | - | - | -

Subsystem: Amino Acid Metabolism